Path2Models BMID000000140709: Chloroalkane and chloroalkene degradation
Organism: Ochrobactrum anthropi (strain ATCC 49188 / DSM 6882 / NCTC 12168)
9 reactions and 15 genes.
The model assigns no subsystems; reactions are grouped by the KEGG pathway of their KEGG reaction, so a group may be only a fragment of its pathway. Arrows are two-way because the pipeline did not curate directions.

1. Chloroacetic acid halidohydrolase, EC 3.8.1.10, 3.8.1.2, 3.8.1.3, 3.8.1.9
   H(+) + glycolate + Cl(-) <-> chloroacetate + H2O  (intracellular)
   Genes: Oant_3595 or Oant_2700 or MetaCyc_GJIT_2750_MONOMER
   KEGG R05287

2. Chloroacetaldehyde:NAD+ oxidoreductase, EC 1.2.1.-, 1.2.1.3
   2 H(+) + NADH(2-) + chloroacetate <-> chloroacetaldehyde + H2O + NAD(+)  (intracellular)
   Genes: Oant_0271 or Oant_0277 or Oant_1286 or Oant_1459 or Oant_2836 or Oant_3782
   KEGG R05286

3. trans-3-Chloro-2-propene-1-ol:NAD+ oxidoreductase, EC 1.1.1.1
   H(+) + NADH(2-) + trans-3-Chloroallyl aldehyde <-> 3-chloroprop-2-en-1-ol + NAD(+)  (intracellular)
   Genes: Oant_0144 or Oant_0272 or Oant_3883
   KEGG R05233

4. cis-3-chloro-2-propene-1-ol:NAD+ oxidoreductase, EC 1.1.1.1
   H(+) + NADH(2-) + cis-3-Chloroallyl aldehyde <-> cis-3-chloroprop-2-en-1-ol + NAD(+)  (intracellular)
   Genes: Oant_0144 or Oant_0272 or Oant_3883
   KEGG R05234

5. Formaldehyde:NAD+ oxidoreductase, EC 1.2.1.22, 1.2.1.24, 1.2.1.3, 1.2.1.32, 1.2.1.46, 1.5.1.12
   H2O + formaldehyde + NAD(+) <-> 2 H(+) + NADH(2-) + formate  (intracellular)
   Genes: Oant_3453 or MetaCyc_GJIT_3513_MONOMER
   KEGG R00604

6. toluene dioxygenase, EC 1.14.12.11
   5 H(+) + 2 formate + 3 Cl(-) + NAD(+) <-> H(+) + NADH(2-) + trichloroethene + 2 H2O + dioxygen  (intracellular)
   Genes: Oant_3868
   KEGG R09152

7. toluene dioxygenase, EC 1.14.12.11
   4 H(+) + 3 Cl(-) + glyoxylate + NAD(+) <-> H(+) + NADH(2-) + trichloroethene + H2O + dioxygen  (intracellular)
   Genes: Oant_3868
   KEGG R09151

8. R05237, EC 1.2.1.3
   H2O + trans-3-Chloroallyl aldehyde <-> 2 H(+) + 3-chloroacrylate  (intracellular)
   Genes: Oant_0271 or Oant_0277 or Oant_1286 or Oant_1459 or Oant_2836 or Oant_3782
   KEGG R05237

9. R05238, EC 1.2.1.3
   H2O + cis-3-Chloroallyl aldehyde <-> 2 H(+) + cis-3-Chloroacrylic acid  (intracellular)
   Genes: Oant_0271 or Oant_0277 or Oant_1286 or Oant_1459 or Oant_2836 or Oant_3782
   KEGG R05238